Metabolic pathways - Mannheimia varigena USDA-ARS-USMARC-1388 (part 2 of 5)
KEGG pathway mve01100
Organism: Mannheimia varigena USDA-ARS-USMARC-1388 (Prokaryotes > Bacteria > other Gammaproteobacteria > Mannheimia)
Projected from a reference pathway through KEGG orthologs, so not all of it need apply to this organism.
Only part of this genome's gene assignments is listed here.

Lysine biosynthesis, succinyl-DAP pathway, aspartate => lysine (module M00016, complete in this genome):
7) N-Succinyl-LL-2,6-diaminoheptanedioate <=> LL-2,6-Diaminoheptanedioate. N-Succinyl-LL-2,6-diaminoheptanedioate + H2O <=> Succinate + LL-2,6-Diaminoheptanedioate (R02734, EC 3.5.1.18). Catalysed by succinyl-diaminopimelate desuccinylase: X875_2410.
8) LL-2,6-Diaminoheptanedioate <=> meso-2,6-Diaminoheptanedioate. Reaction R02735.
9) meso-2,6-Diaminoheptanedioate <=> L-Lysine. meso-2,6-Diaminoheptanedioate <=> L-Lysine + CO2 (R00451, EC 4.1.1.20). Catalysed by diaminopimelate decarboxylase: X875_690.

Threonine biosynthesis, aspartate => homoserine => threonine (module M00018, complete in this genome):
1) L-Aspartate <=> 4-Phospho-L-aspartate. Reaction R00480 (X875_5310), as in step 1 of module M00016.
2) 4-Phospho-L-aspartate <=> L-Aspartate 4-semialdehyde. Reaction R02291 (X875_7630), as in step 2 of module M00016.
3) L-Aspartate 4-semialdehyde <=> L-Homoserine. L-Homoserine + NAD+ <=> L-Aspartate 4-semialdehyde + NADH + H+ (R01773, EC 1.1.1.3). Catalysed by bifunctional aspartokinase / homoserine dehydrogenase 1: X875_5310. Alternatively: L-Homoserine + NADP+ <=> L-Aspartate 4-semialdehyde + NADPH + H+ (R01775, EC 1.1.1.3). Catalysed by bifunctional aspartokinase / homoserine dehydrogenase 1: X875_5310.
4) L-Homoserine <=> O-Phospho-L-homoserine. ATP + L-Homoserine <=> ADP + O-Phospho-L-homoserine (R01771, EC 2.7.1.39). Catalysed by homoserine kinase: X875_5300.
5) O-Phospho-L-homoserine <=> L-Threonine. O-Phospho-L-homoserine + H2O <=> L-Threonine + Orthophosphate (R01466, EC 4.2.3.1). Catalysed by threonine synthase: X875_18390.

KDO2-lipid A biosynthesis, Raetz pathway, LpxL-LpxM type (module M00060, complete in this genome):
1) UDP-N-acetyl-alpha-D-glucosamine <=> UDP-3-O-(3-hydroxytetradecanoyl)-N-acetylglucosamine. Reaction R04567.
2) UDP-3-O-(3-hydroxytetradecanoyl)-N-acetylglucosamine <=> UDP-3-O-(3-hydroxytetradecanoyl)-D-glucosamine. UDP-3-O-(3-hydroxytetradecanoyl)-N-acetylglucosamine + H2O <=> UDP-3-O-(3-hydroxytetradecanoyl)-D-glucosamine + Acetate (R04587, EC 3.5.1.108). Catalysed by UDP-3-O-[3-hydroxymyristoyl] N-acetylglucosamine deacetylase: X875_3510.
3) UDP-3-O-(3-hydroxytetradecanoyl)-D-glucosamine <=> UDP-2,3-bis(3-hydroxytetradecanoyl)glucosamine. Reaction R04550.
4) UDP-2,3-bis(3-hydroxytetradecanoyl)glucosamine <=> Lipid X. UDP-2,3-bis(3-hydroxytetradecanoyl)glucosamine + H2O <=> UMP + Lipid X (R04549, EC 3.6.1.54). Catalysed by UDP-2,3-diacylglucosamine hydrolase: X875_1870.
5) UDP-2,3-bis(3-hydroxytetradecanoyl)glucosamine + Lipid X <=> Lipid A disaccharide. Reaction R04606.
6) Lipid A disaccharide <=> 2,3,2'3'-Tetrakis(3-hydroxytetradecanoyl)-D-glucosaminyl-1,6-beta-D-glucosamine 1,4'-bisphosphate. ATP + Lipid A disaccharide <=> ADP + 2,3,2'3'-Tetrakis(3-hydroxytetradecanoyl)-D-glucosaminyl-1,6-beta-D-glucosamine 1,4'-bisphosphate (R04657, EC 2.7.1.130). Catalysed by tetraacyldisaccharide 4'-kinase: X875_15740.
7) 2,3,2'3'-Tetrakis(3-hydroxytetradecanoyl)-D-glucosaminyl-1,6-beta-D-glucosamine 1,4'-bisphosphate <=> 3-Deoxy-D-manno-octulosonyl-lipid IV(A). 2,3,2'3'-Tetrakis(3-hydroxytetradecanoyl)-D-glucosaminyl-1,6-beta-D-glucosamine 1,4'-bisphosphate + CMP-3-deoxy-D-manno-octulosonate <=> 3-Deoxy-D-manno-octulosonyl-lipid IV(A) + CMP (R04658, EC 2.4.99.12). Catalysed by 3-deoxy-D-manno-octulosonic-acid transferase: X875_5860.
8) 3-Deoxy-D-manno-octulosonyl-lipid IV(A) <=> KDO2-lipid IVA. 3-Deoxy-D-manno-octulosonyl-lipid IV(A) + CMP-3-deoxy-D-manno-octulosonate <=> KDO2-lipid IVA + CMP (R05074, EC 2.4.99.13). Catalysed by 3-deoxy-D-manno-octulosonic-acid transferase: X875_5860.
9) KDO2-lipid IVA <=> Lauroyl-KDO2-lipid IV(A). Reaction R05146.
10) Lauroyl-KDO2-lipid IV(A) <=> KDO2-lipid A. Reaction R05075.

ADP-LDmanHep biosynthesis, sedoheptulose-7P => ADP-LDmanHep (module M00064, complete in this genome):
1) Sedoheptulose 7-phosphate <=> D-glycero-beta-D-manno-Heptose 7-phosphate (R05645, EC 5.3.1.28). Catalysed by D-sedoheptulose 7-phosphate isomerase: X875_9750.
2) D-glycero-beta-D-manno-Heptose 7-phosphate <=> D-glycero-beta-D-manno-Heptose 1,7-bisphosphate. ATP + D-glycero-beta-D-manno-Heptose 7-phosphate <=> ADP + D-glycero-beta-D-manno-Heptose 1,7-bisphosphate (R05646, EC 2.7.1.167). Catalysed by D-beta-D-heptose 7-phosphate kinase / D-beta-D-heptose 1-phosphate adenosyltransferase: X875_7260.
3) D-glycero-beta-D-manno-Heptose 1,7-bisphosphate <=> D-glycero-beta-D-manno-Heptose 1-phosphate. D-glycero-beta-D-manno-Heptose 1,7-bisphosphate + H2O <=> D-glycero-beta-D-manno-Heptose 1-phosphate + Orthophosphate (R05647, EC 3.1.3.82). Catalysed by D-glycero-D-manno-heptose 1,7-bisphosphate phosphatase: X875_7390.
4) D-glycero-beta-D-manno-Heptose 1-phosphate <=> ADP-D-glycero-beta-D-manno-heptose. ATP + D-glycero-beta-D-manno-Heptose 1-phosphate <=> Diphosphate + ADP-D-glycero-beta-D-manno-heptose (R05644, EC 2.7.7.70). Catalysed by D-beta-D-heptose 7-phosphate kinase / D-beta-D-heptose 1-phosphate adenosyltransferase: X875_7260.
5) ADP-D-glycero-beta-D-manno-heptose <=> ADP-L-glycero-beta-D-manno-heptose (R05176, EC 5.1.3.20). Catalysed by ADP-L-glycero-D-manno-heptose 6-epimerase: X875_1470.

Pentose phosphate pathway, oxidative phase, glucose-6P => ribulose-5P (module M00006, complete in this genome):
1) beta-D-Glucose 6-phosphate <=> D-Glucono-1,5-lactone 6-phosphate. beta-D-Glucose 6-phosphate + NADP+ <=> D-Glucono-1,5-lactone 6-phosphate + NADPH + H+ (R02736, EC 1.1.1.363, 1.1.1.49). Catalysed by glucose-6-phosphate 1-dehydrogenase: X875_3330. Alternatively: beta-D-Glucose 6-phosphate + NAD+ <=> D-Glucono-1,5-lactone 6-phosphate + NADH + H+ (R10907, EC 1.1.1.363). Catalysed by glucose-6-phosphate 1-dehydrogenase: X875_3330.
2) D-Glucono-1,5-lactone 6-phosphate <=> 6-Phospho-D-gluconate. D-Glucono-1,5-lactone 6-phosphate + H2O <=> 6-Phospho-D-gluconate (R02035, EC 3.1.1.31). Catalysed by 6-phosphogluconolactonase: X875_3340.
3) 6-Phospho-D-gluconate <=> D-Ribulose 5-phosphate. 6-Phospho-D-gluconate + NADP+ <=> D-Ribulose 5-phosphate + CO2 + NADPH + H+ (R01528, EC 1.1.1.44). Catalysed by 6-phosphogluconate dehydrogenase: X875_3370. Alternatively: 6-Phospho-D-gluconate + NAD+ <=> D-Ribulose 5-phosphate + CO2 + NADH + H+ (R10221, EC 1.1.1.343). Catalysed by 6-phosphogluconate dehydrogenase: X875_3370.

Ascorbate degradation, ascorbate => D-xylulose-5P (module M00550, complete in this genome):
1) Ascorbate <=> L-Ascorbate 6-phosphate. Protein N(pi)-phospho-L-histidine + Ascorbate <=> Protein histidine + L-Ascorbate 6-phosphate (R07671, EC 2.7.1.194). Catalysed by ascorbate PTS system EIIA or EIIAB component: X875_970; ascorbate PTS system EIIB component: X875_990.
2) L-Ascorbate 6-phosphate <=> 3-Dehydro-L-gulonate 6-phosphate. L-Ascorbate 6-phosphate + H2O <=> 3-Dehydro-L-gulonate 6-phosphate (R07677, EC 3.1.1.-). Catalysed by L-ascorbate 6-phosphate lactonase: X875_1000.
3) 3-Dehydro-L-gulonate 6-phosphate <=> L-Xylulose 5-phosphate. 3-Dehydro-L-gulonate 6-phosphate + H+ <=> L-Xylulose 5-phosphate + CO2 (R07125, EC 4.1.1.85). Catalysed by 3-dehydro-L-gulonate-6-phosphate decarboxylase: X875_960.
4) L-Xylulose 5-phosphate <=> L-Ribulose 5-phosphate. L-Ribulose 5-phosphate <=> L-Xylulose 5-phosphate (R03244, EC 5.1.3.22). Catalysed by L-ribulose-5-phosphate 3-epimerase: X875_1020.
5) L-Ribulose 5-phosphate <=> D-Xylulose 5-phosphate (R05850, EC 5.1.3.4). Catalysed by L-ribulose-5-phosphate 4-epimerase: X875_1030.

Shikimate pathway, phosphoenolpyruvate + erythrose-4P => chorismate (module M00022, complete in this genome):
1) Phosphoenolpyruvate + D-Erythrose 4-phosphate <=> 2-Dehydro-3-deoxy-D-arabino-heptonate 7-phosphate. Phosphoenolpyruvate + D-Erythrose 4-phosphate + H2O <=> 2-Dehydro-3-deoxy-D-arabino-heptonate 7-phosphate + Orthophosphate (R01826, EC 2.5.1.54). Catalysed by 3-deoxy-7-phosphoheptulonate synthase: X875_11120.
2) 2-Dehydro-3-deoxy-D-arabino-heptonate 7-phosphate <=> 3-Dehydroquinate. Reaction R03083.
3) 3-Dehydroquinate <=> 3-Dehydroshikimate. 3-Dehydroquinate <=> 3-Dehydroshikimate + H2O (R03084, EC 4.2.1.10). Catalysed by 3-dehydroquinate dehydratase II: X875_19160.
4) 3-Dehydroshikimate <=> Shikimate. Shikimate + NADP+ <=> 3-Dehydroshikimate + NADPH + H+ (R02413, EC 1.1.1.25). Catalysed by shikimate dehydrogenase: X875_4550.
5) Shikimate <=> Shikimate 3-phosphate. Reaction R02412.
6) Shikimate 3-phosphate <=> 5-O-(1-Carboxyvinyl)-3-phosphoshikimate. Reaction R03460.
7) 5-O-(1-Carboxyvinyl)-3-phosphoshikimate <=> Chorismate. 5-O-(1-Carboxyvinyl)-3-phosphoshikimate <=> Chorismate + Orthophosphate (R01714, EC 4.2.3.5). Catalysed by chorismate synthase: X875_9910.

Ornithine biosynthesis, glutamate => ornithine (module M00028, complete in this genome):
1) L-Glutamate <=> N-Acetyl-L-glutamate. Reaction R00259.
2) N-Acetyl-L-glutamate <=> N-Acetyl-L-glutamate 5-phosphate. ATP + N-Acetyl-L-glutamate <=> ADP + N-Acetyl-L-glutamate 5-phosphate (R02649, EC 2.7.2.8). Catalysed by acetylglutamate kinase: X875_5650.
3) N-Acetyl-L-glutamate 5-phosphate <=> N-Acetyl-L-glutamate 5-semialdehyde. N-Acetyl-L-glutamate 5-semialdehyde + Orthophosphate + NADP+ <=> N-Acetyl-L-glutamate 5-phosphate + NADPH + H+ (R03443, EC 1.2.1.38). Catalysed by N-acetyl-gamma-glutamyl-phosphate reductase: X875_5640.
4) N-Acetyl-L-glutamate 5-semialdehyde <=> N-Acetylornithine. N-Acetylornithine + 2-Oxoglutarate <=> N-Acetyl-L-glutamate 5-semialdehyde + L-Glutamate (R02283, EC 2.6.1.11). Catalysed by acetylornithine/N-succinyldiaminopimelate aminotransferase: X875_5660.
5) N-Acetylornithine <=> L-Ornithine. N-Acetylornithine + H2O <=> Acetate + L-Ornithine (R00669, EC 3.5.1.16). Catalysed by acetylornithine deacetylase: X875_3930.

Coenzyme A biosynthesis, pantothenate => CoA (module M00120, complete in this genome):
1) Pantothenate <=> D-4'-Phosphopantothenate. ATP + Pantothenate <=> ADP + D-4'-Phosphopantothenate (R03018, EC 2.7.1.33). Catalysed by type I pantothenate kinase: X875_1300.
2) D-4'-Phosphopantothenate <=> (R)-4'-Phosphopantothenoyl-L-cysteine. CTP + D-4'-Phosphopantothenate + L-Cysteine <=> CMP + Diphosphate + (R)-4'-Phosphopantothenoyl-L-cysteine (R04231, EC 6.3.2.5). Catalysed by phosphopantothenoylcysteine decarboxylase / phosphopantothenate---cysteine ligase: X875_18680.
3) (R)-4'-Phosphopantothenoyl-L-cysteine <=> Pantetheine 4'-phosphate. (R)-4'-Phosphopantothenoyl-L-cysteine <=> Pantetheine 4'-phosphate + CO2 (R03269, EC 4.1.1.36). Catalysed by phosphopantothenoylcysteine decarboxylase / phosphopantothenate---cysteine ligase: X875_18680.
4) Pantetheine 4'-phosphate <=> Dephospho-CoA. ATP + Pantetheine 4'-phosphate <=> Diphosphate + Dephospho-CoA (R03035, EC 2.7.7.3). Catalysed by pantetheine-phosphate adenylyltransferase: X875_5870.
5) Dephospho-CoA <=> CoA. Reaction R00130.

Galactose degradation, Leloir pathway, galactose => alpha-D-glucose-1P (module M00632, complete in this genome):
1) D-Galactose <=> alpha-D-Galactose (R10619, EC 5.1.3.3). Catalysed by aldose 1-epimerase: X875_14160.
2) alpha-D-Galactose <=> alpha-D-Galactose 1-phosphate. ATP + alpha-D-Galactose <=> ADP + alpha-D-Galactose 1-phosphate (R01092, EC 2.7.1.6). Catalysed by galactokinase: X875_14150.
3) alpha-D-Galactose 1-phosphate + UDP-glucose <=> UDP-alpha-D-galactose + D-Glucose 1-phosphate. UDP-glucose + alpha-D-Galactose 1-phosphate <=> D-Glucose 1-phosphate + UDP-alpha-D-galactose (R00955, EC 2.7.7.12). Catalysed by UDPglucose--hexose-1-phosphate uridylyltransferase: X875_14140.
4) UDP-alpha-D-galactose <=> UDP-glucose. UDP-glucose <=> UDP-alpha-D-galactose (R00291, EC 5.1.3.2). Catalysed by UDP-glucose 4-epimerase: X875_15760.

Leucine biosynthesis, 2-oxoisovalerate => 2-oxoisocaproate (module M00432, complete in this genome):
1) 3-Methyl-2-oxobutanoic acid + Acetyl-CoA <=> alpha-Isopropylmalate. alpha-Isopropylmalate + CoA <=> Acetyl-CoA + 3-Methyl-2-oxobutanoic acid + H2O (R01213, EC 2.3.3.13). Catalysed by 2-isopropylmalate synthase: X875_7160.
2) alpha-Isopropylmalate => (2R,3S)-3-Isopropylmalate. alpha-Isopropylmalate <=> 2-Isopropylmaleate + H2O (R03968, EC 4.2.1.33). Catalysed by 3-isopropylmalate/(R)-2-methylmalate dehydratase large subunit: X875_16590. Then: (2R,3S)-3-Isopropylmalate <=> 2-Isopropylmaleate + H2O (R04001, EC 4.2.1.33). Catalysed by 3-isopropylmalate/(R)-2-methylmalate dehydratase large subunit: X875_16590.
3) (2R,3S)-3-Isopropylmalate <=> 4-Methyl-2-oxopentanoate. (2R,3S)-3-Isopropylmalate + NAD+ <=> (2S)-2-Isopropyl-3-oxosuccinate + NADH + H+ (R04426, EC 1.1.1.85). Catalysed by 3-isopropylmalate dehydrogenase: X875_9820. Then: 4-Methyl-2-oxopentanoate + CO2 <=> (2S)-2-Isopropyl-3-oxosuccinate (R01652). Non-enzymatic.

Fatty acid biosynthesis, initiation (module M00082, complete in this genome):
1) Acetyl-CoA <=> Malonyl-CoA. ATP + Acetyl-CoA + HCO3- <=> ADP + Orthophosphate + Malonyl-CoA (R00742, EC 6.4.1.2). Catalysed by acetyl-CoA carboxylase, biotin carboxylase subunit: X875_19190; acetyl-CoA carboxylase carboxyl transferase subunit alpha: X875_1340; acetyl-CoA carboxylase carboxyl transferase subunit beta: X875_10680; acetyl-CoA carboxylase biotin carboxyl carrier protein: X875_19180.
2) Malonyl-CoA <=> Malonyl-[acyl-carrier protein]. Malonyl-CoA + Acyl-carrier protein <=> CoA + Malonyl-[acyl-carrier protein] (R01626, EC 2.3.1.39). Catalysed by [acyl-carrier-protein] S-malonyltransferase: X875_2220.
3) From the substrate of step 1: Acetyl-CoA <=> Acetyl-[acyl-carrier protein]. Reaction R01624.
4) Acetyl-[acyl-carrier protein] + Malonyl-[acyl-carrier protein] <=> Acetoacetyl-[acp]. Reaction R04355 (X875_15180), as in step 1 of module M00083.
Alternative to steps 3-4: Acetyl-CoA + Malonyl-[acyl-carrier protein] <=> Acetoacetyl-[acp]. Acetyl-CoA + Malonyl-[acyl-carrier protein] <=> Acetoacetyl-[acp] + CoA + CO2 (R10707, EC 2.3.1.180). Catalysed by 3-oxoacyl-[acyl-carrier-protein] synthase III: X875_2800.

dTDP-L-Rha biosynthesis, Glc-1P => dTDP-L-Rha (module M00793, complete in this genome):
1) D-Glucose 1-phosphate <=> dTDP-glucose. dTTP + D-Glucose 1-phosphate <=> Diphosphate + dTDP-glucose (R02328, EC 2.7.7.24). Catalysed by glucose-1-phosphate thymidylyltransferase: X875_17740.
2) dTDP-glucose <=> dTDP-4-oxo-6-deoxy-D-glucose. dTDP-glucose <=> dTDP-4-oxo-6-deoxy-D-glucose + H2O (R06513, EC 4.2.1.46). Catalysed by dTDP-glucose 4,6-dehydratase: X875_17750.
3) dTDP-4-oxo-6-deoxy-D-glucose <=> dTDP-4-dehydro-beta-L-rhamnose (R06514, EC 5.1.3.13). Catalysed by dTDP-4-dehydrorhamnose 3,5-epimerase: X875_17720.
4) dTDP-4-dehydro-beta-L-rhamnose <=> dTDP-L-rhamnose. dTDP-L-rhamnose + NADP+ <=> dTDP-4-dehydro-beta-L-rhamnose + NADPH + H+ (R02777, EC 1.1.1.133). Catalysed by dTDP-4-dehydrorhamnose reductase: X875_17730.

Pyrimidine deoxyribonucleotide biosynthesis, UDP => dTTP (module M00938, complete in this genome):
1) UDP <=> dUDP. dUDP + Thioredoxin disulfide + H2O <=> Thioredoxin + UDP (R02018, EC 1.17.4.1). Catalysed by ribonucleoside-diphosphate reductase alpha chain: X875_10610, X875_16650; ribonucleoside-diphosphate reductase beta chain: X875_10620, X875_16640.
2) dUDP <=> dUTP. Reaction R02331.
3) dUTP <=> dUMP. dUTP + H2O <=> dUMP + Diphosphate (R02100, EC 3.6.1.23). Catalysed by dUTP diphosphatase: X875_18690.
4) dUMP <=> dTMP. dUMP + 5,10-Methylenetetrahydrofolate <=> Dihydrofolate + dTMP (R02101, EC 2.1.1.45). Catalysed by thymidylate synthase: X875_3460.
5) dTMP <=> dTDP. ATP + dTMP <=> ADP + dTDP (R02094, EC 2.7.4.9). Catalysed by dTMP kinase: X875_1930.
6) dTDP <=> dTTP. Reaction R02093.

Thiamine salvage pathway, HMP/HET => TMP (module M00899, complete in this genome):
1) 5-(2-Hydroxyethyl)-4-methylthiazole <=> 4-Methyl-5-(2-phosphooxyethyl)thiazole. ATP + 5-(2-Hydroxyethyl)-4-methylthiazole <=> ADP + 4-Methyl-5-(2-phosphooxyethyl)thiazole (R04448, EC 2.7.1.50). Catalysed by hydroxyethylthiazole kinase: X875_16220.
2) New starting compound: 4-Amino-5-hydroxymethyl-2-methylpyrimidine <=> 4-Amino-2-methyl-5-(phosphooxymethyl)pyrimidine. ATP + 4-Amino-5-hydroxymethyl-2-methylpyrimidine <=> ADP + 4-Amino-2-methyl-5-(phosphooxymethyl)pyrimidine (R03471, EC 2.7.1.49). Catalysed by hydroxymethylpyrimidine kinase / phosphomethylpyrimidine kinase / thiamine-phosphate diphosphorylase: X875_16250.
3) 4-Amino-2-methyl-5-(phosphooxymethyl)pyrimidine <=> 4-Amino-5-hydroxymethyl-2-methylpyrimidine diphosphate. ATP + 4-Amino-2-methyl-5-(phosphooxymethyl)pyrimidine <=> ADP + 4-Amino-5-hydroxymethyl-2-methylpyrimidine diphosphate (R04509, EC 2.7.4.7). Catalysed by hydroxymethylpyrimidine kinase / phosphomethylpyrimidine kinase / thiamine-phosphate diphosphorylase: X875_16250.
4) 4-Amino-5-hydroxymethyl-2-methylpyrimidine diphosphate + 4-Methyl-5-(2-phosphooxyethyl)thiazole <=> Thiamin monophosphate. 4-Amino-5-hydroxymethyl-2-methylpyrimidine diphosphate + 4-Methyl-5-(2-phosphooxyethyl)thiazole <=> Diphosphate + Thiamin monophosphate (R03223, EC 2.5.1.3). Catalysed by hydroxymethylpyrimidine kinase / phosphomethylpyrimidine kinase / thiamine-phosphate diphosphorylase: X875_16250.

dTDP-D-Fuc4NAc biosynthesis, Glc-1P => dTDP-D-Fuc4NAc (module M01025, complete in this genome):
1) D-Glucose 1-phosphate <=> dTDP-glucose. Reaction R02328 (X875_17740), as in step 1 of module M00793.
2) dTDP-glucose <=> dTDP-4-oxo-6-deoxy-D-glucose. Reaction R06513 (X875_17750), as in step 2 of module M00793.
3) dTDP-4-oxo-6-deoxy-D-glucose <=> dTDP-4-amino-4,6-dideoxy-D-galactose. dTDP-4-amino-4,6-dideoxy-D-galactose + 2-Oxoglutarate <=> dTDP-4-oxo-6-deoxy-D-glucose + L-Glutamate (R04438, EC 2.6.1.59). Catalysed by dTDP-4-amino-4,6-dideoxygalactose transaminase: X875_1790.
4) dTDP-4-amino-4,6-dideoxy-D-galactose <=> dTDP-4-acetamido-4,6-dideoxy-alpha-D-galactose. Acetyl-CoA + dTDP-4-amino-4,6-dideoxy-D-galactose <=> CoA + dTDP-4-acetamido-4,6-dideoxy-alpha-D-galactose (R10142, EC 2.3.1.210). Catalysed by dTDP-4-amino-4,6-dideoxy-D-galactose acyltransferase: X875_1780.

CMP-KDO biosynthesis, ribulose-5P => CMP-KDO (module M00063, complete in this genome):
1) D-Ribulose 5-phosphate <=> D-Arabinose 5-phosphate. Reaction R01530.
2) D-Arabinose 5-phosphate <=> 3-Deoxy-D-manno-octulosonate 8-phosphate. 3-Deoxy-D-manno-octulosonate 8-phosphate + Orthophosphate <=> Phosphoenolpyruvate + D-Arabinose 5-phosphate + H2O (R03254, EC 2.5.1.55). Catalysed by 2-dehydro-3-deoxyphosphooctonate aldolase (KDO 8-P synthase): X875_4690.
3) 3-Deoxy-D-manno-octulosonate 8-phosphate <=> 3-Deoxy-D-manno-octulosonate. 3-Deoxy-D-manno-octulosonate 8-phosphate + H2O <=> 3-Deoxy-D-manno-octulosonate + Orthophosphate (R03350, EC 3.1.3.45). Catalysed by 3-deoxy-D-manno-octulosonate 8-phosphate phosphatase (KDO 8-P phosphatase): X875_3200.
4) 3-Deoxy-D-manno-octulosonate <=> CMP-3-deoxy-D-manno-octulosonate. CTP + 3-Deoxy-D-manno-octulosonate <=> Diphosphate + CMP-3-deoxy-D-manno-octulosonate (R03351, EC 2.7.7.38). Catalysed by 3-deoxy-manno-octulosonate cytidylyltransferase (CMP-KDO synthetase): X875_15030.

Pentose phosphate pathway, non-oxidative phase, fructose-6P => ribose-5P (module M00007, complete in this genome):
1) D-Fructose 6-phosphate + D-Glyceraldehyde 3-phosphate <=> D-Erythrose 4-phosphate + D-Xylulose 5-phosphate (R01067, EC 2.2.1.1). Catalysed by transketolase: X875_6850.
2) D-Erythrose 4-phosphate + D-Fructose 6-phosphate <=> Sedoheptulose 7-phosphate + D-Glyceraldehyde 3-phosphate. Reaction R08575.
3) Sedoheptulose 7-phosphate + D-Glyceraldehyde 3-phosphate <=> D-Ribose 5-phosphate + D-Xylulose 5-phosphate (R01641, EC 2.2.1.1). Catalysed by transketolase: X875_6850.
4) D-Xylulose 5-phosphate <=> D-Ribulose 5-phosphate. D-Ribulose 5-phosphate <=> D-Xylulose 5-phosphate (R01529, EC 5.1.3.1). Catalysed by ribulose-phosphate 3-epimerase: X875_2860.
5) D-Ribulose 5-phosphate <=> D-Ribose 5-phosphate. Reaction R01056.

Arginine biosynthesis, ornithine => arginine (module M00844, complete in this genome):
1) Carbamoyl phosphate + L-Ornithine <=> L-Citrulline. Carbamoyl phosphate + L-Ornithine <=> Orthophosphate + L-Citrulline (R01398, EC 2.1.3.3). Catalysed by ornithine carbamoyltransferase: X875_2700.
2) L-Citrulline + L-Aspartate <=> N-(L-Arginino)succinate. ATP + L-Citrulline + L-Aspartate <=> AMP + Diphosphate + N-(L-Arginino)succinate (R01954, EC 6.3.4.5). Catalysed by argininosuccinate synthase: X875_7850.
3) N-(L-Arginino)succinate <=> L-Arginine + Fumarate. N-(L-Arginino)succinate <=> Fumarate + L-Arginine (R01086, EC 4.3.2.1). Catalysed by argininosuccinate lyase: X875_4260.

Glycogen biosynthesis, glucose-1P => glycogen/starch (module M00854, complete in this genome):
1) D-Glucose 1-phosphate <=> UDP-glucose. UTP + D-Glucose 1-phosphate <=> Diphosphate + UDP-glucose (R00289, EC 2.7.7.9). Catalysed by UTP--glucose-1-phosphate uridylyltransferase: X875_10060.
2) UDP-glucose <=> Amylose. Reaction R00292.
3) From the substrate of step 1: D-Glucose 1-phosphate <=> ADP-glucose. ATP + D-Glucose 1-phosphate <=> Diphosphate + ADP-glucose (R00948, EC 2.7.7.27). Catalysed by glucose-1-phosphate adenylyltransferase: X875_12960.
4) ADP-glucose <=> Amylose. Reaction R02421.
5) Amylose <=> Starch (R02110, EC 2.4.1.18). Catalysed by 1,4-alpha-glucan branching enzyme: X875_12980.

CMP-Neu5Ac biosynthesis, bacteria, UDP-GlcNAc => CMP-Neu5Ac (module M00922, complete in this genome):
1) UDP-N-acetyl-alpha-D-glucosamine <=> N-Acetyl-D-mannosamine. UDP-N-acetyl-alpha-D-glucosamine + H2O <=> N-Acetyl-D-mannosamine + UDP (R00414, EC 3.2.1.183). Catalysed by UDP-N-acetylglucosamine 2-epimerase (hydrolysing): X875_5530.
2) N-Acetyl-D-mannosamine <=> N-Acetylneuraminate. N-Acetylneuraminate + Orthophosphate <=> N-Acetyl-D-mannosamine + Phosphoenolpyruvate + H2O (R01804, EC 2.5.1.56). Catalysed by N-acetylneuraminate synthase: X875_5510.
3) N-Acetylneuraminate <=> CMP-N-acetylneuraminate. CTP + N-Acetylneuraminate <=> Diphosphate + CMP-N-acetylneuraminate (R01117, EC 2.7.7.43). Catalysed by N-acylneuraminate cytidylyltransferase: X875_5520.

Cysteine biosynthesis, serine => cysteine (module M00021, complete in this genome):
1) L-Serine <=> O-Acetyl-L-serine. L-Serine + Acetyl-CoA <=> O-Acetyl-L-serine + CoA (R00586, EC 2.3.1.30). Catalysed by serine O-acetyltransferase: X875_3170.
2) O-Acetyl-L-serine + Hydrogen sulfide <=> L-Cysteine. O-Acetyl-L-serine + Hydrogen sulfide <=> L-Cysteine + Acetate (R00897, EC 2.5.1.47). Catalysed by cysteine synthase: X875_5780.

Adenine ribonucleotide biosynthesis, IMP => ADP,ATP (module M00049, complete in this genome):
1) IMP <=> N6-(1,2-Dicarboxyethyl)-AMP. Reaction R01135.
2) N6-(1,2-Dicarboxyethyl)-AMP <=> AMP. N6-(1,2-Dicarboxyethyl)-AMP <=> Fumarate + AMP (R01083, EC 4.3.2.2). Catalysed by adenylosuccinate lyase: X875_9240.
3) AMP <=> ADP. ATP + AMP <=> 2 ADP (R00127, EC 2.7.4.3). Catalysed by adenylate kinase: X875_15780.
4) ADP <=> ATP. Reaction R00331.

Proline biosynthesis, glutamate => proline (module M00015, complete in this genome):
1) L-Glutamate <=> L-Glutamyl 5-phosphate. Reaction R00239.
2) L-Glutamyl 5-phosphate <=> L-Glutamate 5-semialdehyde. L-Glutamate 5-semialdehyde + Orthophosphate + NADP+ <=> L-Glutamyl 5-phosphate + NADPH + H+ (R03313, EC 1.2.1.41). Catalysed by glutamate-5-semialdehyde dehydrogenase: X875_2150.
3) L-Glutamate 5-semialdehyde <=> (S)-1-Pyrroline-5-carboxylate. L-Glutamate 5-semialdehyde <=> (S)-1-Pyrroline-5-carboxylate + H2O (R03314). Non-enzymatic.
4) (S)-1-Pyrroline-5-carboxylate <=> L-Proline. L-Proline + NADP+ <=> (S)-1-Pyrroline-5-carboxylate + NADPH + H+ (R01251, EC 1.5.1.2). Catalysed by pyrroline-5-carboxylate reductase: X875_3970.

Phosphate acetyltransferase-acetate kinase pathway, acetyl-CoA => acetate (module M00579, complete in this genome):
1) Acetyl-CoA <=> Acetyl phosphate. Acetyl-CoA + Orthophosphate <=> CoA + Acetyl phosphate (R00230, EC 2.3.1.8). Catalysed by phosphate acetyltransferase: X875_11000.
2) Acetyl phosphate <=> Acetate. ATP + Acetate <=> ADP + Acetyl phosphate (R00315, EC 2.7.2.1). Catalysed by acetate kinase: X875_10990.

Pentose phosphate pathway (Pentose phosphate cycle) (module M00004, partly present):
1) beta-D-Glucose 6-phosphate <=> D-Glucono-1,5-lactone 6-phosphate. Reaction R02736 (X875_3330), as in step 1 of module M00006. Alternatively: Reaction R10907 (X875_3330), as in step 1 of module M00006.
2) D-Glucono-1,5-lactone 6-phosphate <=> 6-Phospho-D-gluconate. Reaction R02035 (X875_3340), as in step 2 of module M00006.
3) 6-Phospho-D-gluconate <=> D-Ribulose 5-phosphate. Reaction R01528 (X875_3370), as in step 3 of module M00006. Alternatively: Reaction R10221 (X875_3370), as in step 3 of module M00006.
4) D-Ribulose 5-phosphate <=> D-Xylulose 5-phosphate. Reaction R01529 (X875_2860), as in step 4 of module M00007.
5) From the product of step 3: D-Ribulose 5-phosphate <=> D-Ribose 5-phosphate. Reaction R01056.
6) D-Ribose 5-phosphate + D-Xylulose 5-phosphate <=> Sedoheptulose 7-phosphate + D-Glyceraldehyde 3-phosphate. Reaction R01641 (X875_6850), as in step 3 of module M00007.
7) Sedoheptulose 7-phosphate + D-Glyceraldehyde 3-phosphate <=> D-Erythrose 4-phosphate + D-Fructose 6-phosphate. Reaction R08575.
8) D-Erythrose 4-phosphate + D-Xylulose 5-phosphate <=> D-Fructose 6-phosphate + D-Glyceraldehyde 3-phosphate. Reaction R01067 (X875_6850), as in step 1 of module M00007.
9) D-Fructose 6-phosphate <=> alpha-D-Glucose 6-phosphate. alpha-D-Glucose 6-phosphate <=> D-Fructose 6-phosphate (R13199, EC 5.3.1.9). Catalysed by glucose-6-phosphate isomerase: X875_5380.
10) alpha-D-Glucose 6-phosphate <=> beta-D-Glucose 6-phosphate (R02739, EC 5.1.3.15, 5.3.1.9). Catalysed by glucose-6-phosphate 1-epimerase: X875_18060; glucose-6-phosphate isomerase: X875_5380.

Riboflavin biosynthesis, plants and bacteria, GTP => riboflavin/FMN/FAD (module M00125, partly present):
1) GTP <=> 2,5-Diamino-6-(5-phospho-D-ribosylamino)pyrimidin-4(3H)-one. GTP + 4 H2O <=> Formate + 2,5-Diamino-6-(5-phospho-D-ribosylamino)pyrimidin-4(3H)-one + 2 Orthophosphate (R00425, EC 3.5.4.25). Catalysed by 3,4-dihydroxy 2-butanone 4-phosphate synthase / GTP cyclohydrolase II: X875_7030.
2) 2,5-Diamino-6-(5-phospho-D-ribosylamino)pyrimidin-4(3H)-one <=> 5-Amino-6-(5'-phosphoribosylamino)uracil. 2,5-Diamino-6-(5-phospho-D-ribosylamino)pyrimidin-4(3H)-one + H2O <=> 5-Amino-6-(5'-phosphoribosylamino)uracil + Ammonia (R03459, EC 3.5.4.26). Catalysed by diaminohydroxyphosphoribosylaminopyrimidine deaminase / 5-amino-6-(5-phosphoribosylamino)uracil reductase: X875_7010.
3) 5-Amino-6-(5'-phosphoribosylamino)uracil <=> 5-Amino-6-(5'-phospho-D-ribitylamino)uracil. 5-Amino-6-(5'-phospho-D-ribitylamino)uracil + NADP+ <=> 5-Amino-6-(5'-phosphoribosylamino)uracil + NADPH + H+ (R03458, EC 1.1.1.193). Catalysed by diaminohydroxyphosphoribosylaminopyrimidine deaminase / 5-amino-6-(5-phosphoribosylamino)uracil reductase: X875_7010.
4) 5-Amino-6-(5'-phospho-D-ribitylamino)uracil <=> 5-Amino-6-(1-D-ribitylamino)uracil. Reaction R07280.
5) New starting compound: D-Ribulose 5-phosphate <=> L-3,4-Dihydroxybutan-2-one 4-phosphate. D-Ribulose 5-phosphate <=> L-3,4-Dihydroxybutan-2-one 4-phosphate + Formate (R07281, EC 4.1.99.12). Catalysed by 3,4-dihydroxy 2-butanone 4-phosphate synthase / GTP cyclohydrolase II: X875_7030.
6) 5-Amino-6-(1-D-ribitylamino)uracil + L-3,4-Dihydroxybutan-2-one 4-phosphate <=> 6,7-Dimethyl-8-(D-ribityl)lumazine. 5-Amino-6-(1-D-ribitylamino)uracil + L-3,4-Dihydroxybutan-2-one 4-phosphate <=> 6,7-Dimethyl-8-(D-ribityl)lumazine + 2 H2O + Orthophosphate (R04457, EC 2.5.1.78). Catalysed by 6,7-dimethyl-8-ribityllumazine synthase: X875_7040.
7) 6,7-Dimethyl-8-(D-ribityl)lumazine <=> Riboflavin. 2 6,7-Dimethyl-8-(D-ribityl)lumazine <=> Riboflavin + 5-Amino-6-(1-D-ribitylamino)uracil (R00066, EC 2.5.1.9). Catalysed by riboflavin synthase: X875_7020.
8) Riboflavin <=> FMN. ATP + Riboflavin <=> ADP + FMN (R00549, EC 2.7.1.26). Catalysed by riboflavin kinase / FMN adenylyltransferase: X875_17520.
9) FMN <=> FAD. ATP + FMN <=> Diphosphate + FAD (R00161, EC 2.7.7.2). Catalysed by riboflavin kinase / FMN adenylyltransferase: X875_17520.

Methionine biosynthesis, aspartate => homoserine => methionine (module M00017, partly present):
1) L-Aspartate <=> 4-Phospho-L-aspartate. Reaction R00480 (X875_5310), as in step 1 of module M00016.
2) 4-Phospho-L-aspartate <=> L-Aspartate 4-semialdehyde. Reaction R02291 (X875_7630), as in step 2 of module M00016.
3) L-Aspartate 4-semialdehyde <=> L-Homoserine. Reaction R01773 (X875_5310), as in step 3 of module M00018. Alternatively: Reaction R01775 (X875_5310), as in step 3 of module M00018.
4) L-Homoserine <=> O-Succinyl-L-homoserine. Succinyl-CoA + L-Homoserine <=> CoA + O-Succinyl-L-homoserine (R01777, EC 2.3.1.46). Catalysed by homoserine O-acetyltransferase/O-succinyltransferase: X875_9300.
